One subsystem of EMBL GEMs Peptostreptococcus stomatis DSM 17678, a genome-scale metabolic model of Peptostreptococcus stomatis DSM 17678: 3 reactions and 4 genes.
The model file names no subsystems; reactions are grouped by the subsystem or pathway that their identifiers have in BiGG, VMH, KEGG or MetaCyc, so a group may be only a fragment of its pathway.

reaction | equation | compartment | EC | gene rule | PMID
Acetate kinase | Acetate + ATP <=> Acetyl phosphate + ADP | cytosol | 2.7.2.15 | HMPREF0634_RS05965 [WP_007790146_1] | -
Phosphotransacetylase | Acetyl-CoA + Phosphate <=> Acetyl phosphate + CoA | cytosol | 2.3.1.8 | HMPREF0634_RS02905 [WP_007788840_1] or pta [WP_007789246_1] | -
D-lactate dehydrogenase | D-Lactate + NAD+ <=> H+ + NADH + Pyruvate | cytosol | 1.1.1.28 | HMPREF0634_RS02880 [WP_007788835_1] | -

Subsystem: Pyruvate metabolism